AGORA 1.03 Clostridium hiranonis TO-931 DSM 13275: Glycolysis/gluconeogenesis
Organism: Clostridium hiranonis TO-931 DSM 13275
20 reactions and 17 genes.

1. alcohol dehydrogenase (ethanol), EC 1.1.1.1, 1.1.1.71
   ethanol + Nicotinamide adenine dinucleotide ⇌ acetaldehyde + proton + Nicotinamide adenine dinucleotide - reduced  (cytosol)
   Genes: 500633.7.peg.1053 and 500633.7.peg.2057

2. Aldehyde Dehydrogenase (Acetaldehyde, NAD), EC 1.2.1.3, 1.2.1.5
   acetaldehyde + Water + Nicotinamide adenine dinucleotide → acetate + 2 proton + Nicotinamide adenine dinucleotide - reduced  (cytosol)
   Genes: 500633.7.peg.404

3. Enolase, EC 4.2.1.11
   D-Glycerate 2-phosphate ⇌ Water + Phosphoenolpyruvate  (cytosol)

4. Pyruvate Kinase, EC 2.7.1.40
   ADP + proton + Phosphoenolpyruvate → ATP + pyruvate  (cytosol)
   Genes: 500633.7.peg.1050

5. pyruvate dehydrogenase (lipoamide), EC 1.2.4.1
   proton + lipoamide + pyruvate → S-Acetyldihydrolipoamide + carbon dioxide  (cytosol)

6. pyruvate dehydrogenase (dihydrolipoamide) reversible, EC 2.3.1.12, 2.3.1.168
   S-Acetyldihydrolipoamide + Coenzyme A ⇌ Acetyl-CoA + dihydrolipoamide  (cytosol)

7. pyruvate dehydrogenase (dihydrolipoamide dehydrogenase)
   dihydrolipoamide + Nicotinamide adenine dinucleotide → proton + lipoamide + Nicotinamide adenine dinucleotide - reduced  (cytosol)

8. fructose-1-phosphate kinase, EC 2.7.1.56
   ATP + D-Fructose 1-phosphate → ADP + D-Fructose 1,6-bisphosphate + proton  (cytosol)
   Genes: 500633.7.peg.1060 or 500633.7.peg.1113 or 500633.7.peg.1115

9. Fructose-Bisphosphate Aldolase, EC 4.1.2.13
   D-Fructose 1,6-bisphosphate ⇌ Dihydroxyacetone phosphate + Glyceraldehyde 3-phosphate  (cytosol)
   Genes: 500633.7.peg.1571 or 500633.7.peg.1980

10. Triose-Phosphate Isomerase, EC 5.3.1.1
   Dihydroxyacetone phosphate ⇌ Glyceraldehyde 3-phosphate  (cytosol)
   Genes: 500633.7.peg.1423

11. Glyceraldehyde-3-Phosphate Dehydrogenase, EC 1.2.1.12, 1.2.1.59
   Glyceraldehyde 3-phosphate + Nicotinamide adenine dinucleotide + hydrogenphosphate ⇌ 3-Phospho-D-glyceroyl phosphate + proton + Nicotinamide adenine dinucleotide - reduced  (cytosol)
   Genes: 500633.7.peg.1421 or 500633.7.peg.428

12. Phosphoglycerate Kinase, EC 2.7.2.3
   3-Phospho-D-glycerate + ATP ⇌ 3-Phospho-D-glyceroyl phosphate + ADP  (cytosol)
   Genes: 500633.7.peg.1422

13. Fructose-Bisphosphatase, EC 3.1.3.11
   D-Fructose 1,6-bisphosphate + Water → D-Fructose 6-phosphate + hydrogenphosphate  (cytosol)
   Genes: 500633.7.peg.1004

14. beta-D-Glucose 6-phosphate ketol-isomerase, EC 5.3.1.9
   beta-D-glucose 6-phosphate ⇌ D-Fructose 6-phosphate  (cytosol)
   Genes: 500633.7.peg.966

15. Phosphofructokinase, EC 2.7.1.11
   ATP + D-Fructose 6-phosphate → ADP + D-Fructose 1,6-bisphosphate + proton  (cytosol)
   Genes: 500633.7.peg.1049

16. Glucose-6-Phosphate Isomerase, EC 5.3.1.9
   D-Glucose 6-phosphate ⇌ D-Fructose 6-phosphate  (cytosol)
   Genes: 500633.7.peg.966

17. Hexokinase (D-Glucose:ATP), EC 2.7.1.1, 2.7.1.2
   ATP + D-glucose → ADP + D-Glucose 6-phosphate + proton  (cytosol)

18. alpha-D-Glucose 6-phosphate ketol-isomerase, EC 5.1.3.15, 5.3.1.9
   D-Glucose 6-phosphate ⇌ beta-D-glucose 6-phosphate  (cytosol)
   Genes: 500633.7.peg.966

19. Phosphofructokinase, EC 2.7.1.11, 2.7.1.144, 2.7.1.56
   ATP + D-Tagatose 6-phosphate → ADP + proton + D-Tagatose 1,6-biphosphate  (cytosol)
   Genes: 500633.7.peg.1049 or (500633.7.peg.1060 and 500633.7.peg.1113) or 500633.7.peg.1113 or (500633.7.peg.1113 and 500633.7.peg.1115)

20. Phosphoglycerate Mutase, EC 5.4.2.1, 5.4.2.11, 5.4.2.12
   D-Glycerate 2-phosphate ⇌ 3-Phospho-D-glycerate  (cytosol)
   Genes: 500633.7.peg.1424

Genes: 500633.7.peg.1053, 500633.7.peg.2057, 500633.7.peg.404, 500633.7.peg.1571, 500633.7.peg.1980, 500633.7.peg.1004, 500633.7.peg.1060, 500633.7.peg.1113, 500633.7.peg.1115, 500633.7.peg.966, 500633.7.peg.1421, 500633.7.peg.428, 500633.7.peg.1049, 500633.7.peg.1422, 500633.7.peg.1424, 500633.7.peg.1050, 500633.7.peg.1423